Pathway: Nucleotide metabolism - Agrobacterium pusense CFBP5875
KEGG pathway rpus01232
Organism: Agrobacterium pusense CFBP5875 (Prokaryotes > Bacteria > Alphaproteobacteria > Agrobacterium)
Derived from the reference map by orthology, which does not show that the pathway is active here.
Class: Pathway map

Deoxyribonucleotide biosynthesis, ADP/GDP/CDP/UDP => dATP/dGTP/dCTP/dUTP (module M00053, complete in this genome)
Step 1: ADP => dADP. dADP + Thioredoxin disulfide + H2O <=> Thioredoxin + ADP (R02017, EC 1.17.4.1). Catalysed by ribonucleoside-diphosphate reductase alpha chain: CFBP5875_07255, nrdE (CFBP5875_12940); ribonucleoside-diphosphate reductase beta chain: nrdF (CFBP5875_12945).
Step 2: dADP <=> dATP. ATP + dADP <=> ADP + dATP (R01137, EC 2.7.4.6). Catalysed by nucleoside-diphosphate kinase: CFBP5875_04330.
Step 3: New starting compound: GDP => dGDP. dGDP + Thioredoxin disulfide + H2O <=> GDP + Thioredoxin (R02019, EC 1.17.4.1). Catalysed by ribonucleoside-diphosphate reductase alpha chain: CFBP5875_07255, nrdE; ribonucleoside-diphosphate reductase beta chain: nrdF.
Step 4: dGDP <=> dGTP. ATP + dGDP <=> ADP + dGTP (R01857, EC 2.7.4.6). Catalysed by nucleoside-diphosphate kinase: CFBP5875_04330.
Step 5: New starting compound: CDP => dCDP. dCDP + Thioredoxin disulfide + H2O <=> Thioredoxin + CDP (R02024, EC 1.17.4.1). Catalysed by ribonucleoside-diphosphate reductase alpha chain: CFBP5875_07255, nrdE; ribonucleoside-diphosphate reductase beta chain: nrdF.
Step 6: dCDP <=> dCTP. ATP + dCDP <=> ADP + dCTP (R02326, EC 2.7.4.6). Catalysed by nucleoside-diphosphate kinase: CFBP5875_04330.
Step 7: New starting compound: UDP <=> dUDP. dUDP + Thioredoxin disulfide + H2O <=> Thioredoxin + UDP (R02018, EC 1.17.4.1). Catalysed by ribonucleoside-diphosphate reductase alpha chain: CFBP5875_07255, nrdE; ribonucleoside-diphosphate reductase beta chain: nrdF.
Step 8: dUDP <=> dUTP. ATP + dUDP <=> ADP + dUTP (R02331, EC 2.7.4.6). Catalysed by nucleoside-diphosphate kinase: CFBP5875_04330.

Pyrimidine deoxyribonucleotide biosynthesis, UDP => dTTP (module M00938, complete in this genome)
Step 1: UDP <=> dUDP. Reaction R02018 (CFBP5875_07255, nrdE, nrdF), as in step 7 of module M00053.
Step 2: dUDP <=> dUTP. Reaction R02331 (CFBP5875_04330), as in step 8 of module M00053.
Step 3: dUTP => dUMP. dUTP + H2O <=> dUMP + Diphosphate (R02100, EC 3.6.1.23). Catalysed by dUTP diphosphatase: CFBP5875_14120.
Step 4: dUMP => dTMP. dUMP + 5,10-Methylenetetrahydrofolate <=> Dihydrofolate + dTMP (R02101, EC 2.1.1.45). Catalysed by thymidylate synthase: CFBP5875_08695.
Step 5: dTMP => dTDP. ATP + dTMP <=> ADP + dTDP (R02094, EC 2.7.4.9). Catalysed by dTMP kinase: CFBP5875_06155.
Step 6: dTDP <=> dTTP. ATP + dTDP <=> ADP + dTTP (R02093, EC 2.7.4.6). Catalysed by nucleoside-diphosphate kinase: CFBP5875_04330.

Guanine ribonucleotide biosynthesis, IMP => GDP,GTP (module M00050, complete in this genome)
Step 1: IMP => Xanthosine 5'-phosphate. IMP + NAD+ + H2O <=> Xanthosine 5'-phosphate + NADH + H+ (R01130, EC 1.1.1.205). Catalysed by IMP dehydrogenase: guaB (CFBP5875_01620).
Step 2: Xanthosine 5'-phosphate => GMP. ATP + Xanthosine 5'-phosphate + Ammonia <=> AMP + Diphosphate + GMP (R01230, EC 6.3.5.2). Catalysed by GMP synthase (glutamine-hydrolysing): CFBP5875_11700, guaA (CFBP5875_13950). Alternatively: ATP + Xanthosine 5'-phosphate + L-Glutamine + H2O <=> AMP + Diphosphate + GMP + L-Glutamate (R01231, EC 6.3.5.2). Catalysed by GMP synthase (glutamine-hydrolysing): CFBP5875_11700, guaA.
Step 3: GMP <=> GDP. ATP + GMP <=> ADP + GDP (R00332, EC 2.7.4.8). Catalysed by guanylate kinase: CFBP5875_04230.
Step 4: GDP <=> GTP. ATP + GDP <=> ADP + GTP (R00330, EC 2.7.4.6). Catalysed by nucleoside-diphosphate kinase: CFBP5875_04330.

Pyrimidine ribonucleotide biosynthesis, UMP => UDP/UTP,CDP/CTP (module M00052, complete in this genome)
Step 1: UMP <=> UDP. ATP + UMP <=> ADP + UDP (R00158, EC 2.7.4.22). Catalysed by uridylate kinase: CFBP5875_05775.
Step 2: UDP <=> UTP. ATP + UDP <=> ADP + UTP (R00156, EC 2.7.4.6). Catalysed by nucleoside-diphosphate kinase: CFBP5875_04330.
Step 3: UTP => CTP. ATP + UTP + Ammonia <=> ADP + Orthophosphate + CTP (R00571, EC 6.3.4.2). Catalysed by CTP synthase: CFBP5875_06715. Alternatively: ATP + UTP + L-Glutamine + H2O <=> ADP + Orthophosphate + CTP + L-Glutamate (R00573, EC 6.3.4.2). Catalysed by CTP synthase: CFBP5875_06715.
Step 4: CTP <=> CDP. ATP + CDP <=> ADP + CTP (R00570, EC 2.7.4.6). Catalysed by nucleoside-diphosphate kinase: CFBP5875_04330.

Adenine ribonucleotide degradation, AMP => Urate (module M00958, complete in this genome)
Step 1: AMP => IMP. Reaction R00181. No gene is listed for this step.
Step 2: IMP => Inosine. IMP + H2O <=> Inosine + Orthophosphate (R01126, EC 3.1.3.5). Catalysed by 5'/3'-nucleotidase: surE (CFBP5875_07105); 5'-nucleotidase / UDP-sugar diphosphatase: CFBP5875_17460.
Step 3: From the substrate of step 1: AMP => Adenosine. AMP + H2O <=> Adenosine + Orthophosphate (R00183, EC 3.1.3.5). Catalysed by 5'/3'-nucleotidase: surE; 5'-nucleotidase / UDP-sugar diphosphatase: CFBP5875_17460.
Step 4: Adenosine => Inosine. Adenosine + H2O <=> Inosine + Ammonia (R01560, EC 3.5.4.4). Catalysed by adenosine deaminase: CFBP5875_13260; purine-nucleoside/S-methyl-5'-thioadenosine phosphorylase / adenosine deaminase: pgeF (CFBP5875_09465).
Step 5: Inosine <=> Hypoxanthine. Inosine + Orthophosphate <=> Hypoxanthine + alpha-D-Ribose 1-phosphate (R01863, EC 2.4.2.1). Catalysed by purine-nucleoside phosphorylase: CFBP5875_13235; purine-nucleoside/S-methyl-5'-thioadenosine phosphorylase / adenosine deaminase: pgeF.
Step 6: Hypoxanthine => Xanthine. Hypoxanthine + NAD+ + H2O <=> Xanthine + NADH + H+ (R01768, EC 1.17.1.4). Catalysed by xanthine dehydrogenase YagR molybdenum-binding subunit: CFBP5875_17865, CFBP5875_18450; xanthine dehydrogenase YagS FAD-binding subunit: CFBP5875_17860, CFBP5875_18455; xanthine dehydrogenase small subunit: xdhA (CFBP5875_09950); xanthine dehydrogenase large subunit: xdhB (CFBP5875_09955); xanthine dehydrogenase YagT iron-sulfur-binding subunit: CFBP5875_17855, paoA (CFBP5875_18460).
Step 7: Xanthine => Urate. Xanthine + NAD+ + H2O <=> Urate + NADH + H+ (R02103, EC 1.17.1.4). Catalysed by xanthine dehydrogenase YagR molybdenum-binding subunit: CFBP5875_17865, CFBP5875_18450; xanthine dehydrogenase YagS FAD-binding subunit: CFBP5875_17860, CFBP5875_18455; xanthine dehydrogenase small subunit: xdhA; xanthine dehydrogenase large subunit: xdhB; xanthine dehydrogenase YagT iron-sulfur-binding subunit: CFBP5875_17855, paoA.

Adenine ribonucleotide biosynthesis, IMP => ADP,ATP (module M00049, complete in this genome)
Step 1: IMP => N6-(1,2-Dicarboxyethyl)-AMP. GTP + IMP + L-Aspartate <=> GDP + Orthophosphate + N6-(1,2-Dicarboxyethyl)-AMP (R01135, EC 6.3.4.4). Catalysed by adenylosuccinate synthase: CFBP5875_10605.
Step 2: N6-(1,2-Dicarboxyethyl)-AMP => AMP. N6-(1,2-Dicarboxyethyl)-AMP <=> Fumarate + AMP (R01083, EC 4.3.2.2). Catalysed by adenylosuccinate lyase: CFBP5875_07815.
Step 3: AMP <=> ADP. ATP + AMP <=> 2 ADP (R00127, EC 2.7.4.3). Catalysed by adenylate kinase: CFBP5875_08185.
Step 4: ADP <=> ATP. ATP + NDP <=> ADP + Nucleoside triphosphate (R00331, EC 2.7.4.6). Catalysed by nucleoside-diphosphate kinase: CFBP5875_04330.

Guanine ribonucleotide degradation, GMP => Urate (module M00959, complete in this genome)
Step 1: GMP => Guanosine. GMP + H2O <=> Guanosine + Orthophosphate (R01227, EC 3.1.3.5). Catalysed by 5'/3'-nucleotidase: surE; 5'-nucleotidase / UDP-sugar diphosphatase: CFBP5875_17460.
Step 2: Guanosine <=> Guanine. Guanosine + Orthophosphate <=> Guanine + alpha-D-Ribose 1-phosphate (R02147, EC 2.4.2.1). Catalysed by purine-nucleoside phosphorylase: CFBP5875_13235; purine-nucleoside/S-methyl-5'-thioadenosine phosphorylase / adenosine deaminase: pgeF.
Step 3: Guanine => Xanthine. Guanine + H2O <=> Xanthine + Ammonia (R01676, EC 3.5.4.3). Catalysed by guanine deaminase: guaD (CFBP5875_09980).
Step 4: Xanthine => Urate. Reaction R02103 (CFBP5875_17865, CFBP5875_18450, CFBP5875_17860, CFBP5875_18455, xdhA, xdhB, CFBP5875_17855, paoA), as in step 7 of module M00958.

Further reactions
* AMP => Adenine. AMP + H2O <=> Adenine + D-Ribose 5-phosphate (R00182, EC 3.2.2.4). Catalysed by AMP nucleosidase: amn (CFBP5875_03765).
* Adenine <=> AMP. AMP + Diphosphate <=> Adenine + 5-Phospho-alpha-D-ribose 1-diphosphate (R00190, EC 2.4.2.7). Catalysed by adenine phosphoribosyltransferase: CFBP5875_09570.
* Adenine => Hypoxanthine. Adenine + H2O <=> Hypoxanthine + Ammonia (R01244, EC 3.5.4.2). Catalysed by adenine deaminase: ade (CFBP5875_09870), CFBP5875_15530.
* Hypoxanthine => IMP. IMP + Diphosphate <=> Hypoxanthine + 5-Phospho-alpha-D-ribose 1-diphosphate (R01132, EC 2.4.2.8). Catalysed by hypoxanthine phosphoribosyltransferase: hpt (CFBP5875_16895).
* dGTP => Deoxyguanosine. dGTP + H2O <=> Deoxyguanosine + Triphosphate (R01856, EC 3.1.5.1). Catalysed by dGTPase: CFBP5875_07155.
* dGMP => Deoxyguanosine. dGMP + H2O <=> Deoxyguanosine + Orthophosphate (R01968, EC 3.1.3.5, 3.1.3.89). Catalysed by 5'/3'-nucleotidase: surE; 5'-nucleotidase: CFBP5875_03990; 5'-nucleotidase / UDP-sugar diphosphatase: CFBP5875_17460.
* Deoxyguanosine <=> Guanine. Deoxyguanosine + Orthophosphate <=> Guanine + 2-Deoxy-D-ribose 1-phosphate (R01969, EC 2.4.2.1). Catalysed by purine-nucleoside phosphorylase: CFBP5875_13235.
* Guanine => GMP. GMP + Diphosphate <=> Guanine + 5-Phospho-alpha-D-ribose 1-diphosphate (R01229, EC 2.4.2.22, 2.4.2.8). Catalysed by hypoxanthine phosphoribosyltransferase: hpt; xanthine phosphoribosyltransferase: CFBP5875_07245.
* dGMP <=> dGDP. ATP + dGMP <=> ADP + dGDP (R02090, EC 2.7.4.8). Catalysed by guanylate kinase: CFBP5875_04230.
* Cytosine => Uracil. Cytosine + H2O <=> Uracil + Ammonia (R00974, EC 3.5.4.1). Catalysed by cytosine/creatinine deaminase: CFBP5875_20570.
* Uracil => UMP. UMP + Diphosphate <=> Uracil + 5-Phospho-alpha-D-ribose 1-diphosphate (R00966, EC 2.4.2.9). Catalysed by uracil phosphoribosyltransferase: CFBP5875_13255.
* UMP => Uridine. UMP + H2O <=> Uridine + Orthophosphate (R00963, EC 3.1.3.5). Catalysed by 5'/3'-nucleotidase: surE; 5'-nucleotidase / UDP-sugar diphosphatase: CFBP5875_17460.
* CMP => Cytidine. CMP + H2O <=> Cytidine + Orthophosphate (R00511, EC 3.1.3.5). Catalysed by 5'/3'-nucleotidase: surE; 5'-nucleotidase / UDP-sugar diphosphatase: CFBP5875_17460.
* CMP <=> CDP. ATP + CMP <=> ADP + CDP (R00512, EC 2.7.4.25). Catalysed by CMP/dCMP kinase: CFBP5875_20030.
* Cytidine => Uridine. Cytidine + H2O <=> Uridine + Ammonia (R01878, EC 3.5.4.5). Catalysed by cytidine deaminase: CFBP5875_13230.
* dUMP => dUDP. ATP + dUMP <=> ADP + dUDP (R02098, EC 2.7.4.9). Catalysed by dTMP kinase: CFBP5875_06155.
* dUMP => Deoxyuridine. dUMP + H2O <=> Deoxyuridine + Orthophosphate (R02102, EC 3.1.3.5, 3.1.3.89). Catalysed by 5'/3'-nucleotidase: surE; 5'-nucleotidase: CFBP5875_03990; 5'-nucleotidase / UDP-sugar diphosphatase: CFBP5875_17460.
* Deoxyuridine => dUMP. ATP + Deoxyuridine <=> ADP + dUMP (R02099, EC 2.7.1.21). Catalysed by thymidine kinase: CFBP5875_09820.
* dCMP => Deoxycytidine. dCMP + H2O <=> Deoxycytidine + Orthophosphate (R01664, EC 3.1.3.5, 3.1.3.89). Catalysed by 5'/3'-nucleotidase: surE; 5'-nucleotidase: CFBP5875_03990; 5'-nucleotidase / UDP-sugar diphosphatase: CFBP5875_17460.
* dCMP <=> dCDP. ATP + dCMP <=> ADP + dCDP (R01665, EC 2.7.4.25). Catalysed by CMP/dCMP kinase: CFBP5875_20030.
* Deoxycytidine => Deoxyuridine. Deoxycytidine + H2O <=> Deoxyuridine + Ammonia (R02485, EC 3.5.4.5). Catalysed by cytidine deaminase: CFBP5875_13230.
* dCTP => dUTP. dCTP + H2O <=> dUTP + Ammonia (R02325, EC 3.5.4.13). Catalysed by dCTP deaminase: CFBP5875_00575.
* dTMP => Thymidine. dTMP + H2O <=> Thymidine + Orthophosphate (R01569, EC 3.1.3.5, 3.1.3.89). Catalysed by 5'/3'-nucleotidase: surE; 5'-nucleotidase: CFBP5875_03990; 5'-nucleotidase / UDP-sugar diphosphatase: CFBP5875_17460.
* Thymidine => dTMP. ATP + Thymidine <=> ADP + dTMP (R01567, EC 2.7.1.21). Catalysed by thymidine kinase: CFBP5875_09820.
* Thymidine <=> Thymine. Thymidine + Orthophosphate <=> Thymine + 2-Deoxy-D-ribose 1-phosphate (R01570, EC 2.4.2.4). Catalysed by thymidine phosphorylase: deoA (CFBP5875_13245).
* dTTP => dTMP. dTTP + H2O <=> dTMP + Diphosphate (R11323, EC 3.6.1.9, 3.6.1.-). Catalysed by nucleoside triphosphate diphosphatase: mazG (CFBP5875_06345); nucleoside triphosphate pyrophosphatase: CFBP5875_00870, CFBP5875_12600.
* Adenosine <=> Adenine. Adenosine + Orthophosphate <=> Adenine + alpha-D-Ribose 1-phosphate (R01561, EC 2.4.2.1). Catalysed by purine-nucleoside phosphorylase: CFBP5875_13235; purine-nucleoside/S-methyl-5'-thioadenosine phosphorylase / adenosine deaminase: pgeF.
* Xanthine => Xanthosine 5'-phosphate. Xanthosine 5'-phosphate + Diphosphate <=> Xanthine + 5-Phospho-alpha-D-ribose 1-diphosphate (R02142, EC 2.4.2.22, 2.4.2.8). Catalysed by hypoxanthine phosphoribosyltransferase: hpt; xanthine phosphoribosyltransferase: CFBP5875_07245.
* Xanthosine 5'-phosphate => Xanthosine. Xanthosine 5'-phosphate + H2O <=> Xanthosine + Orthophosphate (R02719, EC 3.1.3.5). Catalysed by 5'/3'-nucleotidase: surE; 5'-nucleotidase / UDP-sugar diphosphatase: CFBP5875_17460.
* Xanthosine <=> Xanthine. Xanthosine + Orthophosphate <=> Xanthine + alpha-D-Ribose 1-phosphate (R02297, EC 2.4.2.1). Catalysed by purine-nucleoside phosphorylase: CFBP5875_13235.
* ATP => AMP. ATP + H2O <=> AMP + Diphosphate (R00087, EC 3.6.1.9). Catalysed by nucleoside triphosphate diphosphatase: mazG.
* GTP => GMP. GTP + H2O <=> GMP + Diphosphate (R00426, EC 3.6.1.9). Catalysed by nucleoside triphosphate diphosphatase: mazG.
* UTP => UMP. UTP + H2O <=> UMP + Diphosphate (R00662, EC 3.6.1.9, 3.6.1.-). Catalysed by nucleoside triphosphate diphosphatase: mazG; nucleoside triphosphate pyrophosphatase: CFBP5875_00870, CFBP5875_12600.
* CTP => CMP. CTP + H2O <=> CMP + Diphosphate (R00515, EC 3.6.1.9, 3.6.1.-). Catalysed by nucleoside triphosphate diphosphatase: mazG; nucleoside triphosphate pyrophosphatase: CFBP5875_00870, CFBP5875_12600.
* XTP => Xanthosine 5'-phosphate. XTP + H2O <=> Xanthosine 5'-phosphate + Diphosphate (R02720, EC 3.6.1.66). Catalysed by XTP/dITP diphosphohydrolase: rdgB (CFBP5875_00015).
* dIDP <=> dITP. ATP + dIDP <=> ADP + dITP (R03530, EC 2.7.4.6). Catalysed by nucleoside-diphosphate kinase: CFBP5875_04330.
* dITP => 2'-Deoxyinosine 5'-phosphate. dITP + H2O <=> 2'-Deoxyinosine 5'-phosphate + Diphosphate (R03531, EC 3.6.1.66). Catalysed by XTP/dITP diphosphohydrolase: rdgB.
* 2'-Deoxyinosine 5'-phosphate => Deoxyinosine. 2'-Deoxyinosine 5'-phosphate + H2O <=> Deoxyinosine + Orthophosphate (R12958, EC 3.1.3.5, 3.1.3.89). Catalysed by 5'/3'-nucleotidase: surE; 5'-nucleotidase: CFBP5875_03990; 5'-nucleotidase / UDP-sugar diphosphatase: CFBP5875_17460.
* Deoxyinosine <=> Hypoxanthine. Deoxyinosine + Orthophosphate <=> Hypoxanthine + 2-Deoxy-D-ribose 1-phosphate (R02748, EC 2.4.2.1). Catalysed by purine-nucleoside phosphorylase: CFBP5875_13235.
* IDP <=> ITP. ATP + IDP <=> ADP + ITP (R00722, EC 2.7.4.6). Catalysed by nucleoside-diphosphate kinase: CFBP5875_04330.
* dAMP <=> dADP. ATP + dAMP <=> ADP + dADP (R01547, EC 2.7.4.3). Catalysed by adenylate kinase: CFBP5875_08185.
* dAMP => Deoxyadenosine. dAMP + H2O <=> Deoxyadenosine + Orthophosphate (R02088, EC 3.1.3.5, 3.1.3.89). Catalysed by 5'/3'-nucleotidase: surE; 5'-nucleotidase: CFBP5875_03990; 5'-nucleotidase / UDP-sugar diphosphatase: CFBP5875_17460.
* Deoxyadenosine => Deoxyinosine. Deoxyadenosine + H2O <=> Deoxyinosine + Ammonia (R02556, EC 3.5.4.4). Catalysed by adenosine deaminase: CFBP5875_13260.
* Deoxyadenosine <=> Adenine. Deoxyadenosine + Orthophosphate <=> Adenine + 2-Deoxy-D-ribose 1-phosphate (R02557, EC 2.4.2.1). Catalysed by purine-nucleoside phosphorylase: CFBP5875_13235.

Modules complete in this genome
* Adenine ribonucleotide biosynthesis, IMP => ADP,ATP (M00049)
* Guanine ribonucleotide biosynthesis, IMP => GDP,GTP (M00050)
* Pyrimidine ribonucleotide biosynthesis, UMP => UDP/UTP,CDP/CTP (M00052)
* Deoxyribonucleotide biosynthesis, ADP/GDP/CDP/UDP => dATP/dGTP/dCTP/dUTP (M00053)
* Pyrimidine deoxyribonucleotide biosynthesis, UDP => dTTP (M00938)
* Guanine ribonucleotide degradation, GMP => Urate (M00959)
* Adenine ribonucleotide degradation, AMP => Urate (M00958)
